Cardiolipin Biosynthesis CL(i-13:0/i-13:0/i-15:0/24:0) (SMP0558350)

Organism: Bos taurus
Category: Metabolite Pathway / Metabolic
Propagated by homology from SMP0382992

Reactions among these elements
1. Dihydroxyacetone phosphate + NADH => Glycerol 3-phosphate + NAD; enzyme: Glycerol-3-phosphate dehydrogenase [NAD(+)], cytoplasmic (GPD1)
2. Isotridecanoyl-CoA + Glycerol 3-phosphate => Coenzyme A + LysoPA(i-13:0/0:0); enzyme: Glycerol-3-phosphate acyltransferase
3. LysoPA(i-13:0/0:0) + Isotridecanoyl-CoA => PA(i-13:0/i-13:0) + Coenzyme A; enzyme: 1-Acyl-sn-glycerol-3-phosphate acyltransferase epsilon
4. Cytidine triphosphate + PA(i-13:0/i-13:0) => Pyrophosphate + CDP-DG(i-13:0/i-13:0); enzyme: Phosphatidate cytidylyltransferase 2
5. CDP-DG(i-13:0/i-13:0) + Glycerol 3-phosphate => PGP(i-13:0/i-13:0) + Cytidine monophosphate; enzyme: CDP-diacylglycerol--glycerol-3-phosphate 3-phosphatidyltransferase, mitochondrial

Proteins
Glycerol-3-phosphate dehydrogenase [NAD(+)], cytoplasmic (GPD1, Q5EA88); Glycerol-3-phosphate dehydrogenase [NAD(+)], cytoplasmic (GPD1, Q2HJE6); Phosphatidate cytidylyltransferase 2 (CDS2, A0JNC1); CDP-diacylglycerol--glycerol-3-phosphate 3-phosphatidyltransferase, mitochondrial (PGS1, Q2KJ28); Glycerol-3-phosphate acyltransferase; 1-Acyl-sn-glycerol-3-phosphate acyltransferase epsilon; Phosphatidylglycerophosphatase and protein-tyrosine phosphatase 1; Cardiolipin synthase

Genes in the diagram
GPAM, AGPAT4, PTPMT1, CRLS1

Metabolites
CDP-DG(i-13:0/i-13:0); Coenzyme A; Cytidine monophosphate; Cytidine triphosphate; Dihydroxyacetone phosphate; Glycerol 3-phosphate; Hydrogen Ion; Isotridecanoyl-CoA; LysoPA(i-13:0/0:0); NAD; NADH; PA(i-13:0/i-13:0); PG(16:0/16:0); PGP(i-13:0/i-13:0); Phosphate; Pyrophosphate; Water

Description
Cardiolipin (CL) is an important component of the inner mitochondrial membrane where it constitutes about 20% of the total lipid composition. It is essential for the optimal function of numerous enzymes that are involved in mitochondrial energy metabolism (Wikipedia). Cardiolipin biosynthesis occurs mainly in the mitochondria, but there also exists an alternative synthesis route for CDP-diacylglycerol that takes place in the endoplasmic reticulum. This second route may supplement this pathway. All membrane-localized enzymes are coloured dark green in the image. First, dihydroxyacetone phosphate (or glycerone phosphate) from glycolysis is used by the cytosolic enzyme glycerol-3-phosphate dehydrogenase [NAD(+)] to synthesize sn-glycerol 3-phosphate. Second, the mitochondrial outer membrane enzyme glycerol-3-phosphate acyltransferase esterifies an acyl-group to the sn-1 position of sn-glycerol 3-phosphate to form 1-acyl-sn-glycerol 3-phosphate (lysophosphatidic acid or LPA). Third, the enzyme 1-acyl-sn-glycerol-3-phosphate acyltransferase converts LPA into phosphatidic acid (PA or 1,2-diacyl-sn-glycerol 3-phosphate) by esterifying an acyl-group to the sn-2 position of the glycerol backbone. PA is then transferred to the inner mitochondrial membrane to continue cardiolipin synthesis. Fourth, magnesium-dependent phosphatidate cytidylyltransferase catalyzes the conversion of PA into CDP-diacylglycerol. Fifth, CDP-diacylglycerol--glycerol-3-phosphate 3-phosphatidyltransferase synthesizes phosphatidylglycerophosphate (PGP). Sixth, phosphatidylglycerophosphatase and protein-tyrosine phosphatase dephosphorylates PGP to form phosphatidylglycerol (PG). Last, cardiolipin synthase catalyzes the synthesis of cardiolipin by transferring a phosphatidyl group from a second CDP-diacylglycerol to PG. It requires a divalent metal cation cofactor.

References
PMID 16305752, PMID 16276094, PMID 19393038